One subsystem of AGORA2 Escherichia coli KTE123, a genome-scale metabolic model of Escherichia coli KTE123, version 2.01: 16 reactions and 33 genes.

- 2-Hydroxybutyrate + Nicotinamide adenine dinucleotide ⇌ 2-Oxobutanoate + proton + Nicotinamide adenine dinucleotide - reduced in the cytosol. 2-Hydroxybutyrate:NAD+ Oxidoreductase (EC 1.1.1.27), encoded by A1YA_RS18135.
- 2-Oxobutanoate + Coenzyme A → Formate + Propanoyl-CoA in the cytosol. 2-Oxobutanoate formate lyase (EC 2.3.1.54), encoded by (A1YA_RS20560 or A1YA_RS09320 or A1YA_RS16240 or A1YA_RS15025) or A1YA_RS20560.
- Water + Oxaloacetate + Propanoyl-CoA → 2-methylcitrate(3-) + Coenzyme A + proton in the cytosol. 2-Methylcitrate Synthase (EC 2.3.3.5), encoded by (A1YA_RS11760 or WP_001285893.1) or A1YA_RS15915.
- 2-methylcitrate(3-) → (Z)-but-2-ene-1,2,3-tricarboxylate + Water in the cytosol. 2-methylcitrate dehydratase (EC 4.2.1.79), encoded by A1YA_RS11755 or WP_001275885.1.
- (Z)-but-2-ene-1,2,3-tricarboxylate + Water → (2S,3R)-3-hydroxybutane-1,2,3-tricarboxylate in the cytosol. 2-methylisocitrate dehydratase (EC 4.2.1.99), no gene assigned.
- (2S,3R)-3-hydroxybutane-1,2,3-tricarboxylate ⇌ Pyruvate + Succinate in the cytosol. methylisocitrate lyase (EC 4.1.3.30), encoded by WP_000052170.1 or A1YA_RS11765.
- Malonyl-CoA + Pyruvate ⇌ Acetyl-CoA + Oxaloacetate in the cytosol. Malonyl CoA pyruvate carboxytransferase, encoded by A1YA_RS14275.
- (S)-methylmalonyl-CoA(5-) + Pyruvate ⇌ Oxaloacetate + Propanoyl-CoA in the cytosol. S 2 Methyl 3 oxopropanoyl CoA pyruvate carboxyltransferase, encoded by A1YA_RS14275.
- choloyl-CoA(4-) + Propanoyl-CoA ⇌ 3alpha,7alpha,12alpha-trihydroxy-24-oxo-5beta-cholestan-26-oyl-CoA(4-) + Coenzyme A in the cytosol. Propanoyl-CoA:acetyl-CoA C-acyltransferase, encoded by WP_001350624.1 or A1YA_RS11735.
- hydrogenphosphate + Propanoyl-CoA → Coenzyme A + Propanoyl phosphate in the cytosol. Phosphate acetyltransferase (EC 2.3.1.8), encoded by WP_000584522.1 or A1YA_RS02140 or WP_000086709.1.
- ADP + Propanoyl phosphate ⇌ ATP + Propionate in the cytosol. Propionate kinase (EC 2.7.2.1), encoded by (A1YA_RS20555 or WP_000095707.1 or A1YA_RS02145 or A1YA_RS14995) or (A1YA_RS20555 or A1YA_RS14995 or WP_001298325.1) or (A1YA_RS20555 or A1YA_RS14995 or WP_001298325.1).
- ATP + Coenzyme A + Propionate → ADP + hydrogenphosphate + Propanoyl-CoA in the cytosol. Acetate Coenzyme A Ligase (ADP-Forming) (EC 6.2.1.13), encoded by (WP_000010273.1 or A1YA_RS11750) and (WP_000078225.1 or A1YA_RS15525).
- ATP + Coenzyme A + Propionate → AMP + Propanoyl-CoA + Diphosphate in the cytosol. Acetyl Coenzyme A Synthase (Propionate) (EC 6.2.1.17), encoded by A1YA_RS11750 or WP_000010273.1.
- 3-hydroxypropionate + Nicotinamide adenine dinucleotide ⇌ proton + 3-oxopropanoate + Nicotinamide adenine dinucleotide - reduced in the cytosol. 3-Hydroxypropionate Dehydrogenase (EC 1.1.1.59), encoded by A1YA_RS06030.
- Coenzyme A + 3-oxopropanoate + Nicotinamide adenine dinucleotide phosphate ⇌ proton + Malonyl-CoA + Nicotinamide adenine dinucleotide phosphate - reduced in the cytosol. 3-Oxopropanoate:NADP+ oxidoreductase (decarboxylating, CoA-acetylating), encoded by WP_001289178.1 or WP_000799949.1 or A1YA_RS19000.
- Acetoacetate + ATP + Coenzyme A → Acetoacetyl-CoA + AMP + Diphosphate in the cytosol. Acetoacetyl Coenzyme A:Acetate Coa-Transferase (EC 6.2.1.16), encoded by (A1YA_RS04935 or WP_001295492.1) and unknown gene.

Genes: A1YA_RS18135, A1YA_RS06030, A1YA_RS04935, WP_001295492.1, WP_000010273.1, A1YA_RS11750, WP_000078225.1, A1YA_RS15525, A1YA_RS14275, A1YA_RS11755, WP_001275885.1, WP_000052170.1, A1YA_RS11765, A1YA_RS11760, WP_001285893.1, A1YA_RS15915, WP_001289178.1, WP_000799949.1, A1YA_RS19000, A1YA_RS20560, A1YA_RS09320, A1YA_RS16240, A1YA_RS15025, A1YA_RS20555, WP_000095707.1, A1YA_RS02145, A1YA_RS14995, WP_001298325.1, WP_001350624.1, A1YA_RS11735, WP_000584522.1, A1YA_RS02140, WP_000086709.1

Subsystem: Propanoate metabolism